D-myo-inositol-5-phosphate metabolism in an organism or community that the file does not name
Subsystem of Mergem of CHO translated to metanetx (mergem v1.1.0) (natJimenez/eukaryo_methods), a genome-scale metabolic model of an organism or community that the file does not name. It holds 4 reactions and 44 genes.

1. phosphatidylinositol-3,5-bisphosphate 3-phosphatase
   1-phosphatidyl-1D-myo-inositol 3,5-bisphosphate + H2O → a 1-phosphatidyl-1D-myo-inositol 5-phosphate + phosphate  (cytosol)
   Genes: gp_EGW__ZERO____ONE____FOUR____SEVEN____ZERO______FOUR____SIX______ONE__ or gp_EGW__ONE____ONE____FOUR____ZERO____ZERO______FOUR____SIX______ONE__ or gp_EGV__NINE____SIX____SIX____TWO____ZERO______FOUR____SIX______ONE__ or gp_EGW__ZERO____NINE____TWO____FOUR____ZERO______FOUR____SIX______ONE__ or gp_EGW__ZERO____ZERO____EIGHT____EIGHT____NINE______FOUR____SIX______ONE__ or gp_EGW__ONE____TWO____SEVEN____NINE____TWO______FOUR____SIX______ONE__ or gp_EGW__ZERO____SIX____SIX____THREE____ZERO______FOUR____SIX______ONE__ or gp_EGV__NINE____NINE____NINE____THREE____ONE______FOUR____SIX______ONE__ or gp_EGW__ONE____ZERO____THREE____FIVE____THREE______FOUR____SIX______ONE__ or gp_EGV__NINE____ONE____EIGHT____TWO____ONE______FOUR____SIX______ONE__ or gp_EGW__ZERO____FOUR____SIX____TWO____SIX______FOUR____SIX______ONE__ or gp_EGW__ZERO____SIX____ONE____EIGHT____FOUR______FOUR____SIX______ONE__ or gp_EGW__ONE____TWO____THREE____ZERO____FOUR______FOUR____SIX______ONE__ or gp_EGV__NINE____ONE____EIGHT____TWO____TWO______FOUR____SIX______ONE__

2. phosphatidylinositol-5-phosphate 4-kinase
   a 1-phosphatidyl-1D-myo-inositol 5-phosphate + ATP → a 1-phosphatidyl-1D-myo-inositol 4,5-bisphosphate + ADP + H+  (cytosol)
   Genes: gp_EGW__ZERO____FIVE____TWO____SEVEN____NINE______FOUR____SIX______ONE__ or gp_EGW__ZERO____TWO____TWO____EIGHT____ONE______FOUR____SIX______ONE__ or gp_EGW__ZERO____FIVE____ONE____THREE____THREE______FOUR____SIX______ONE__

3. phosphatidylinositol 4,5-bisphosphate 4-phosphatase
   a 1-phosphatidyl-1D-myo-inositol 4,5-bisphosphate + H2O → a 1-phosphatidyl-1D-myo-inositol 5-phosphate + phosphate  (cytosol)
   Genes: gp_EGV__NINE____TWO____SEVEN____FOUR____FOUR______FOUR____SIX______ONE__ or gp_EGW__ONE____THREE____ONE____FOUR____ZERO______FOUR____SIX______ONE__

4. phosphatidylinositol phospholipase C
   a 1-phosphatidyl-1D-myo-inositol 4,5-bisphosphate + H2O → a 1,2-diacyl-sn-glycerol + D-myo-inositol (1,4,5)-trisphosphate + H+  (cytosol)
   Genes: gp_EGV__NINE____FOUR____NINE____ZERO____FIVE______FOUR____SIX______ONE__ or gp_EGV__NINE____FOUR____FOUR____EIGHT____THREE______FOUR____SIX______ONE__ or gp_EGV__NINE____FIVE____FIVE____EIGHT____TWO______FOUR____SIX______ONE__ or gp_EGV__NINE____THREE____ONE____SEVEN____TWO______FOUR____SIX______ONE__ or gp_EGW__ONE____FOUR____NINE____ZERO____TWO______FOUR____SIX______ONE__ or gp_EGV__NINE____FOUR____ONE____FOUR____ZERO______FOUR____SIX______ONE__ or gp_EGW__ZERO____EIGHT____THREE____SEVEN____TWO______FOUR____SIX______ONE__ or gp_EGV__NINE____THREE____FIVE____SIX____THREE______FOUR____SIX______ONE__ or gp_EGW__ONE____FOUR____EIGHT____FIVE____ONE______FOUR____SIX______ONE__ or gp_EGW__ZERO____THREE____FIVE____NINE____ZERO______FOUR____SIX______ONE__ or gp_EGV__NINE____THREE____ZERO____EIGHT____TWO______FOUR____SIX______ONE__ or gp_EGW__ZERO____FOUR____TWO____THREE____NINE______FOUR____SIX______ONE__ or gp_EGW__ZERO____FOUR____FOUR____SEVEN____SIX______FOUR____SIX______ONE__ or gp_EGW__ONE____TWO____THREE____ONE____FIVE______FOUR____SIX______ONE__ or gp_EGW__ONE____ONE____EIGHT____EIGHT____SEVEN______FOUR____SIX______ONE__ or gp_EGW__ZERO____EIGHT____TWO____ZERO____THREE______FOUR____SIX______ONE__ or gp_EGV__NINE____TWO____SIX____SEVEN____FOUR______FOUR____SIX______ONE__ or gp_EGV__NINE____TWO____TWO____ONE____TWO______FOUR____SIX______ONE__ or gp_EGV__NINE____THREE____ZERO____EIGHT____ZERO______FOUR____SIX______ONE__ or gp_EGW__ZERO____EIGHT____THREE____SEVEN____SIX______FOUR____SIX______ONE__ or gp_EGW__ZERO____FIVE____FOUR____SIX____ZERO______FOUR____SIX______ONE__ or gp_EGW__ZERO____EIGHT____THREE____SEVEN____ONE______FOUR____SIX______ONE__ or gp_EGW__ZERO____TWO____EIGHT____FIVE____TWO______FOUR____SIX______ONE__ or gp_EGV__NINE____THREE____ZERO____NINE____SEVEN______FOUR____SIX______ONE__ or gp_EGV__NINE____EIGHT____SIX____EIGHT____TWO______FOUR____SIX______ONE__

Genes: gp_EGW__ZERO____ONE____FOUR____SEVEN____ZERO______FOUR____SIX______ONE__, gp_EGW__ONE____ONE____FOUR____ZERO____ZERO______FOUR____SIX______ONE__, gp_EGV__NINE____SIX____SIX____TWO____ZERO______FOUR____SIX______ONE__, gp_EGW__ZERO____NINE____TWO____FOUR____ZERO______FOUR____SIX______ONE__, gp_EGW__ZERO____ZERO____EIGHT____EIGHT____NINE______FOUR____SIX______ONE__, gp_EGW__ONE____TWO____SEVEN____NINE____TWO______FOUR____SIX______ONE__, gp_EGW__ZERO____SIX____SIX____THREE____ZERO______FOUR____SIX______ONE__, gp_EGV__NINE____NINE____NINE____THREE____ONE______FOUR____SIX______ONE__, gp_EGW__ONE____ZERO____THREE____FIVE____THREE______FOUR____SIX______ONE__, gp_EGV__NINE____ONE____EIGHT____TWO____ONE______FOUR____SIX______ONE__, gp_EGW__ZERO____FOUR____SIX____TWO____SIX______FOUR____SIX______ONE__, gp_EGW__ZERO____SIX____ONE____EIGHT____FOUR______FOUR____SIX______ONE__, gp_EGW__ONE____TWO____THREE____ZERO____FOUR______FOUR____SIX______ONE__, gp_EGV__NINE____ONE____EIGHT____TWO____TWO______FOUR____SIX______ONE__, gp_EGW__ZERO____FIVE____TWO____SEVEN____NINE______FOUR____SIX______ONE__, gp_EGW__ZERO____TWO____TWO____EIGHT____ONE______FOUR____SIX______ONE__, gp_EGW__ZERO____FIVE____ONE____THREE____THREE______FOUR____SIX______ONE__, gp_EGV__NINE____TWO____SEVEN____FOUR____FOUR______FOUR____SIX______ONE__, gp_EGW__ONE____THREE____ONE____FOUR____ZERO______FOUR____SIX______ONE__, gp_EGV__NINE____FOUR____NINE____ZERO____FIVE______FOUR____SIX______ONE__, gp_EGV__NINE____FOUR____FOUR____EIGHT____THREE______FOUR____SIX______ONE__, gp_EGV__NINE____FIVE____FIVE____EIGHT____TWO______FOUR____SIX______ONE__, gp_EGV__NINE____THREE____ONE____SEVEN____TWO______FOUR____SIX______ONE__, gp_EGW__ONE____FOUR____NINE____ZERO____TWO______FOUR____SIX______ONE__, gp_EGV__NINE____FOUR____ONE____FOUR____ZERO______FOUR____SIX______ONE__, gp_EGW__ZERO____EIGHT____THREE____SEVEN____TWO______FOUR____SIX______ONE__, gp_EGV__NINE____THREE____FIVE____SIX____THREE______FOUR____SIX______ONE__, gp_EGW__ONE____FOUR____EIGHT____FIVE____ONE______FOUR____SIX______ONE__, gp_EGW__ZERO____THREE____FIVE____NINE____ZERO______FOUR____SIX______ONE__, gp_EGV__NINE____THREE____ZERO____EIGHT____TWO______FOUR____SIX______ONE__, gp_EGW__ZERO____FOUR____TWO____THREE____NINE______FOUR____SIX______ONE__, gp_EGW__ZERO____FOUR____FOUR____SEVEN____SIX______FOUR____SIX______ONE__, gp_EGW__ONE____TWO____THREE____ONE____FIVE______FOUR____SIX______ONE__, gp_EGW__ONE____ONE____EIGHT____EIGHT____SEVEN______FOUR____SIX______ONE__, gp_EGW__ZERO____EIGHT____TWO____ZERO____THREE______FOUR____SIX______ONE__, gp_EGV__NINE____TWO____SIX____SEVEN____FOUR______FOUR____SIX______ONE__, gp_EGV__NINE____TWO____TWO____ONE____TWO______FOUR____SIX______ONE__, gp_EGV__NINE____THREE____ZERO____EIGHT____ZERO______FOUR____SIX______ONE__, gp_EGW__ZERO____EIGHT____THREE____SEVEN____SIX______FOUR____SIX______ONE__, gp_EGW__ZERO____FIVE____FOUR____SIX____ZERO______FOUR____SIX______ONE__, gp_EGW__ZERO____EIGHT____THREE____SEVEN____ONE______FOUR____SIX______ONE__, gp_EGW__ZERO____TWO____EIGHT____FIVE____TWO______FOUR____SIX______ONE__, gp_EGV__NINE____THREE____ZERO____NINE____SEVEN______FOUR____SIX______ONE__, gp_EGV__NINE____EIGHT____SIX____EIGHT____TWO______FOUR____SIX______ONE__